A KEGG organism pathway
Organism: Thermoanaerobacterium thermosaccharolyticum M0795 (Prokaryotes > Bacteria > Clostridia > Thermoanaerobacterium) (part 1 of 2)
The steps and any description are KEGG's general ones. This genome's genes are matched to them by orthology.

Reaction sequence 1:
1. Pyruvate <=> (S)-2-Acetolactate. (S)-2-Acetolactate + CO2 <=> 2 Pyruvate (R00226, EC 2.2.1.6). Catalysed by acetolactate synthase I/II/III large subunit: Thethe_00019; acetolactate synthase I/III small subunit: Thethe_00012.
2. (S)-2-Acetolactate <=> 3-Hydroxy-3-methyl-2-oxobutanoic acid (R05071, EC 1.1.1.86). Catalysed by ketol-acid reductoisomerase: Thethe_00013.
3. 3-Hydroxy-3-methyl-2-oxobutanoic acid <=> (R)-2,3-Dihydroxy-3-methylbutanoate. (R)-2,3-Dihydroxy-3-methylbutanoate + NADP+ <=> 3-Hydroxy-3-methyl-2-oxobutanoic acid + NADPH + H+ (R04440, EC 1.1.1.86). Catalysed by ketol-acid reductoisomerase: Thethe_00013.
Alternative to steps 2-3: (S)-2-Acetolactate => (R)-2,3-Dihydroxy-3-methylbutanoate. (R)-2,3-Dihydroxy-3-methylbutanoate + NADP+ <=> (S)-2-Acetolactate + NADPH + H+ (R04439, EC 1.1.1.86). Catalysed by ketol-acid reductoisomerase: Thethe_00013.
4. (R)-2,3-Dihydroxy-3-methylbutanoate <=> 3-Methyl-2-oxobutanoic acid. (R)-2,3-Dihydroxy-3-methylbutanoate <=> 3-Methyl-2-oxobutanoic acid + H2O (R04441, EC 4.2.1.9). Catalysed by dihydroxy-acid dehydratase: Thethe_00018.
5. 3-Methyl-2-oxobutanoic acid <=> L-Valine. L-Valine + 2-Oxoglutarate <=> 3-Methyl-2-oxobutanoic acid + L-Glutamate (R01214, EC 2.6.1.42). Catalysed by branched-chain amino acid aminotransferase: Thethe_01112.
6. New starting compound: 2-Oxobutanoate <=> (S)-2-Aceto-2-hydroxybutanoate. Pyruvate + 2-Oxobutanoate <=> (S)-2-Aceto-2-hydroxybutanoate + CO2 (R08648, EC 2.2.1.6). Catalysed by acetolactate synthase I/II/III large subunit: Thethe_00019; acetolactate synthase I/III small subunit: Thethe_00012.
7. (S)-2-Aceto-2-hydroxybutanoate <=> (R)-3-Hydroxy-3-methyl-2-oxopentanoate (R05069, EC 1.1.1.86). Catalysed by ketol-acid reductoisomerase: Thethe_00013.
8. (R)-3-Hydroxy-3-methyl-2-oxopentanoate <=> (R)-2,3-Dihydroxy-3-methylpentanoate. (R)-2,3-Dihydroxy-3-methylpentanoate + NADP+ <=> (R)-3-Hydroxy-3-methyl-2-oxopentanoate + NADPH + H+ (R05068, EC 1.1.1.86). Catalysed by ketol-acid reductoisomerase: Thethe_00013.
9. (R)-2,3-Dihydroxy-3-methylpentanoate <=> (S)-3-Methyl-2-oxopentanoic acid. (R)-2,3-Dihydroxy-3-methylpentanoate <=> (S)-3-Methyl-2-oxopentanoic acid + H2O (R05070, EC 4.2.1.9). Catalysed by dihydroxy-acid dehydratase: Thethe_00018.
10. (S)-3-Methyl-2-oxopentanoic acid <=> L-Isoleucine. L-Isoleucine + 2-Oxoglutarate <=> (S)-3-Methyl-2-oxopentanoic acid + L-Glutamate (R02199, EC 2.6.1.42). Catalysed by branched-chain amino acid aminotransferase: Thethe_01112.

Reaction sequence 2:
1. 5-Phospho-alpha-D-ribose 1-diphosphate <=> 1-(5-Phospho-D-ribosyl)-ATP. 1-(5-Phospho-D-ribosyl)-ATP + Diphosphate <=> ATP + 5-Phospho-alpha-D-ribose 1-diphosphate (R01071, EC 2.4.2.17). Catalysed by ATP phosphoribosyltransferase: Thethe_00556; ATP phosphoribosyltransferase regulatory subunit: Thethe_00555.
2. 1-(5-Phospho-D-ribosyl)-ATP <=> Phosphoribosyl-AMP. 1-(5-Phospho-D-ribosyl)-ATP + H2O <=> Phosphoribosyl-AMP + Diphosphate (R04035, EC 3.6.1.31). Catalysed by phosphoribosyl-AMP cyclohydrolase / phosphoribosyl-ATP pyrophosphohydrolase: phosphoribosyl-AMP cyclohydrolase (Thethe_00563).
3. Phosphoribosyl-AMP <=> 5-(5-Phospho-D-ribosylaminoformimino)-1-(5-phosphoribosyl)-imidazole-4-carboxamide. Phosphoribosyl-AMP + H2O <=> 5-(5-Phospho-D-ribosylaminoformimino)-1-(5-phosphoribosyl)-imidazole-4-carboxamide (R04037, EC 3.5.4.19). Catalysed by phosphoribosyl-AMP cyclohydrolase / phosphoribosyl-ATP pyrophosphohydrolase: phosphoribosyl-AMP cyclohydrolase.
4. 5-(5-Phospho-D-ribosylaminoformimino)-1-(5-phosphoribosyl)-imidazole-4-carboxamide <=> N-(5'-Phospho-D-1'-ribulosylformimino)-5-amino-1-(5''-phospho-D-ribosyl)-4-imidazolecarboxamide (R04640, EC 5.3.1.16). Catalysed by phosphoribosylformimino-5-aminoimidazole carboxamide ribotide isomerase: Thethe_00561.
5. N-(5'-Phospho-D-1'-ribulosylformimino)-5-amino-1-(5''-phospho-D-ribosyl)-4-imidazolecarboxamide <=> D-erythro-1-(Imidazol-4-yl)glycerol 3-phosphate. N-(5'-Phospho-D-1'-ribulosylformimino)-5-amino-1-(5''-phospho-D-ribosyl)-4-imidazolecarboxamide + L-Glutamine <=> D-erythro-1-(Imidazol-4-yl)glycerol 3-phosphate + 1-(5'-Phosphoribosyl)-5-amino-4-imidazolecarboxamide + L-Glutamate (R04558, EC 4.3.2.10). Catalysed by imidazole glycerol-phosphate synthase subunit HisF: Thethe_00562; imidazole glycerol-phosphate synthase subunit HisH: Thethe_00560.
6. D-erythro-1-(Imidazol-4-yl)glycerol 3-phosphate <=> 3-(Imidazol-4-yl)-2-oxopropyl phosphate. D-erythro-1-(Imidazol-4-yl)glycerol 3-phosphate <=> 3-(Imidazol-4-yl)-2-oxopropyl phosphate + H2O (R03457, EC 4.2.1.19). Catalysed by imidazoleglycerol-phosphate dehydratase: Thethe_00559.
7. 3-(Imidazol-4-yl)-2-oxopropyl phosphate <=> L-Histidinol phosphate. L-Histidinol phosphate + 2-Oxoglutarate <=> 3-(Imidazol-4-yl)-2-oxopropyl phosphate + L-Glutamate (R03243, EC 2.6.1.9). Catalysed by histidinol-phosphate aminotransferase: Thethe_00558.
8. L-Histidinol phosphate <=> L-Histidinol. L-Histidinol phosphate + H2O <=> L-Histidinol + Orthophosphate (R03013, EC 3.1.3.15). Catalysed by histidinol-phosphatase (PHP family): Thethe_02629.
9. L-Histidinol <=> L-Histidinal. L-Histidinol + NAD+ <=> L-Histidinal + NADH + H+ (R03012, EC 1.1.1.23). Catalysed by histidinol dehydrogenase: Thethe_00557.
10. L-Histidinal <=> L-Histidine. L-Histidinal + H2O + NAD+ <=> L-Histidine + NADH + H+ (R01163, EC 1.1.1.23). Catalysed by histidinol dehydrogenase: Thethe_00557.

Reaction sequence 3:
1. Phosphoenolpyruvate + D-Erythrose 4-phosphate <=> 2-Dehydro-3-deoxy-D-arabino-heptonate 7-phosphate. Phosphoenolpyruvate + D-Erythrose 4-phosphate + H2O <=> 2-Dehydro-3-deoxy-D-arabino-heptonate 7-phosphate + Orthophosphate (R01826, EC 2.5.1.54). Catalysed by 3-deoxy-7-phosphoheptulonate synthase: Thethe_01632, Thethe_02494.
2. 2-Dehydro-3-deoxy-D-arabino-heptonate 7-phosphate <=> 3-Dehydroquinate. 2-Dehydro-3-deoxy-D-arabino-heptonate 7-phosphate <=> 3-Dehydroquinate + Orthophosphate (R03083, EC 4.2.3.4). Catalysed by 3-dehydroquinate synthase: Thethe_01635.
3. 3-Dehydroquinate <=> 3-Dehydroshikimate. 3-Dehydroquinate <=> 3-Dehydroshikimate + H2O (R03084, EC 4.2.1.10). Catalysed by 3-dehydroquinate dehydratase II: Thethe_01258.
4. 3-Dehydroshikimate <=> Shikimate. Shikimate + NADP+ <=> 3-Dehydroshikimate + NADPH + H+ (R02413, EC 1.1.1.25). Catalysed by shikimate dehydrogenase: Thethe_01241.
5. Shikimate <=> Shikimate 3-phosphate. ATP + Shikimate <=> ADP + Shikimate 3-phosphate (R02412, EC 2.7.1.71). Catalysed by shikimate kinase: Thethe_01255.
6. Shikimate 3-phosphate <=> 5-O-(1-Carboxyvinyl)-3-phosphoshikimate. Phosphoenolpyruvate + Shikimate 3-phosphate <=> Orthophosphate + 5-O-(1-Carboxyvinyl)-3-phosphoshikimate (R03460, EC 2.5.1.19). Catalysed by 3-phosphoshikimate 1-carboxyvinyltransferase: Thethe_01630.
7. 5-O-(1-Carboxyvinyl)-3-phosphoshikimate <=> Chorismate. 5-O-(1-Carboxyvinyl)-3-phosphoshikimate <=> Chorismate + Orthophosphate (R01714, EC 4.2.3.5). Catalysed by chorismate synthase: Thethe_01819.

Reaction sequence 4:
1. Chorismate <=> Anthranilate. Chorismate + Ammonia <=> Anthranilate + Pyruvate + H2O (R00985, EC 4.1.3.27). Catalysed by anthranilate synthase component I: Thethe_01177; anthranilate synthase component II: Thethe_01178. Alternatively: Chorismate + L-Glutamine <=> Anthranilate + Pyruvate + L-Glutamate (R00986, EC 4.1.3.27). Catalysed by anthranilate synthase component I: Thethe_01177; anthranilate synthase component II: Thethe_01178.
2. Anthranilate <=> N-(5-Phospho-D-ribosyl)anthranilate. N-(5-Phospho-D-ribosyl)anthranilate + Diphosphate <=> Anthranilate + 5-Phospho-alpha-D-ribose 1-diphosphate (R01073, EC 2.4.2.18). Catalysed by anthranilate phosphoribosyltransferase: Thethe_01179.
3. N-(5-Phospho-D-ribosyl)anthranilate <=> 1-(2-Carboxyphenylamino)-1-deoxy-D-ribulose 5-phosphate (R03509, EC 5.3.1.24). Catalysed by phosphoribosylanthranilate isomerase: Thethe_01181.
4. 1-(2-Carboxyphenylamino)-1-deoxy-D-ribulose 5-phosphate <=> Indoleglycerol phosphate. 1-(2-Carboxyphenylamino)-1-deoxy-D-ribulose 5-phosphate <=> Indoleglycerol phosphate + CO2 + H2O (R03508, EC 4.1.1.48). Catalysed by indole-3-glycerol phosphate synthase: Thethe_01180.
5. Indoleglycerol phosphate <=> L-Tryptophan. L-Serine + Indoleglycerol phosphate <=> L-Tryptophan + D-Glyceraldehyde 3-phosphate + H2O (R02722, EC 4.2.1.20). Catalysed by tryptophan synthase alpha chain: Thethe_01183; tryptophan synthase beta chain: Thethe_01182.

Reaction sequence 5:
1. L-Aspartate <=> 4-Phospho-L-aspartate. ATP + L-Aspartate <=> ADP + 4-Phospho-L-aspartate (R00480, EC 2.7.2.4). Catalysed by aspartate kinase: Thethe_01363.
2. 4-Phospho-L-aspartate <=> L-Aspartate 4-semialdehyde. L-Aspartate 4-semialdehyde + Orthophosphate + NADP+ <=> 4-Phospho-L-aspartate + NADPH + H+ (R02291, EC 1.2.1.11). Catalysed by aspartate-semialdehyde dehydrogenase: Thethe_01012.
3. L-Aspartate 4-semialdehyde <=> L-Homoserine. L-Homoserine + NAD+ <=> L-Aspartate 4-semialdehyde + NADH + H+ (R01773, EC 1.1.1.3). Catalysed by homoserine dehydrogenase: Thethe_00045, Thethe_02640. Alternatively: L-Homoserine + NADP+ <=> L-Aspartate 4-semialdehyde + NADPH + H+ (R01775, EC 1.1.1.3). Catalysed by homoserine dehydrogenase: Thethe_00045, Thethe_02640.
4. L-Homoserine <=> O-Phospho-L-homoserine. ATP + L-Homoserine <=> ADP + O-Phospho-L-homoserine (R01771, EC 2.7.1.39). Catalysed by homoserine kinase: Thethe_02638.
5. O-Phospho-L-homoserine <=> L-Threonine. O-Phospho-L-homoserine + H2O <=> L-Threonine + Orthophosphate (R01466, EC 4.2.3.1). Catalysed by threonine synthase: Thethe_02639.

Reaction sequence 6:
1. 3-Methyl-2-oxobutanoic acid + Acetyl-CoA <=> alpha-Isopropylmalate. alpha-Isopropylmalate + CoA <=> Acetyl-CoA + 3-Methyl-2-oxobutanoic acid + H2O (R01213, EC 2.3.3.13). Catalysed by 2-isopropylmalate synthase: Thethe_00014, Thethe_02083.
2. alpha-Isopropylmalate <=> (2R,3S)-3-Isopropylmalate. alpha-Isopropylmalate <=> 2-Isopropylmaleate + H2O (R03968, EC 4.2.1.33). Catalysed by 3-isopropylmalate/(R)-2-methylmalate dehydratase large subunit: Thethe_00015; 3-isopropylmalate/(R)-2-methylmalate dehydratase small subunit: Thethe_00016. Then: (2R,3S)-3-Isopropylmalate <=> 2-Isopropylmaleate + H2O (R04001, EC 4.2.1.33). Catalysed by 3-isopropylmalate/(R)-2-methylmalate dehydratase large subunit: Thethe_00015; 3-isopropylmalate/(R)-2-methylmalate dehydratase small subunit: Thethe_00016.
3. (2R,3S)-3-Isopropylmalate => 4-Methyl-2-oxopentanoate. (2R,3S)-3-Isopropylmalate + NAD+ <=> (2S)-2-Isopropyl-3-oxosuccinate + NADH + H+ (R04426, EC 1.1.1.85). Catalysed by 3-isopropylmalate dehydrogenase: Thethe_00017. Then: 4-Methyl-2-oxopentanoate + CO2 <=> (2S)-2-Isopropyl-3-oxosuccinate (R01652). Non-enzymatic.

Reaction sequence 7:
1. L-Serine <=> O-Acetyl-L-serine. L-Serine + Acetyl-CoA <=> O-Acetyl-L-serine + CoA (R00586, EC 2.3.1.30). Catalysed by serine O-acetyltransferase: Thethe_00359, Thethe_00860.
2. O-Acetyl-L-serine + Hydrogen sulfide <=> L-Cysteine. O-Acetyl-L-serine + Hydrogen sulfide <=> L-Cysteine + Acetate (R00897, EC 2.5.1.47). Catalysed by cysteine synthase: Thethe_01588.

Reaction sequence 8 (genes listed for only part of it):
1. GTP <=> 2,5-Diamino-6-(5-phospho-D-ribosylamino)pyrimidin-4(3H)-one. GTP + 4 H2O <=> Formate + 2,5-Diamino-6-(5-phospho-D-ribosylamino)pyrimidin-4(3H)-one + 2 Orthophosphate (R00425, EC 3.5.4.25). Catalysed by 3,4-dihydroxy 2-butanone 4-phosphate synthase / GTP cyclohydrolase II: Thethe_00022.
2. 2,5-Diamino-6-(5-phospho-D-ribosylamino)pyrimidin-4(3H)-one <=> 5-Amino-6-(5'-phosphoribosylamino)uracil. 2,5-Diamino-6-(5-phospho-D-ribosylamino)pyrimidin-4(3H)-one + H2O <=> 5-Amino-6-(5'-phosphoribosylamino)uracil + Ammonia (R03459, EC 3.5.4.26). Catalysed by diaminohydroxyphosphoribosylaminopyrimidine deaminase / 5-amino-6-(5-phosphoribosylamino)uracil reductase: Thethe_00020.
3. 5-Amino-6-(5'-phosphoribosylamino)uracil <=> 5-Amino-6-(5'-phospho-D-ribitylamino)uracil. 5-Amino-6-(5'-phospho-D-ribitylamino)uracil + NADP+ <=> 5-Amino-6-(5'-phosphoribosylamino)uracil + NADPH + H+ (R03458, EC 1.1.1.193). Catalysed by diaminohydroxyphosphoribosylaminopyrimidine deaminase / 5-amino-6-(5-phosphoribosylamino)uracil reductase: Thethe_00020.
4. 5-Amino-6-(5'-phospho-D-ribitylamino)uracil <=> 5-Amino-6-(1-D-ribitylamino)uracil. Reaction R07280. No gene is listed for this step.
5. New starting compound: D-Ribulose 5-phosphate <=> L-3,4-Dihydroxybutan-2-one 4-phosphate. D-Ribulose 5-phosphate <=> L-3,4-Dihydroxybutan-2-one 4-phosphate + Formate (R07281, EC 4.1.99.12). Catalysed by 3,4-dihydroxy 2-butanone 4-phosphate synthase / GTP cyclohydrolase II: Thethe_00022.
6. 5-Amino-6-(1-D-ribitylamino)uracil + L-3,4-Dihydroxybutan-2-one 4-phosphate <=> 6,7-Dimethyl-8-(D-ribityl)lumazine. 5-Amino-6-(1-D-ribitylamino)uracil + L-3,4-Dihydroxybutan-2-one 4-phosphate <=> 6,7-Dimethyl-8-(D-ribityl)lumazine + 2 H2O + Orthophosphate (R04457, EC 2.5.1.78). Catalysed by 6,7-dimethyl-8-ribityllumazine synthase: Thethe_00023.
7. 6,7-Dimethyl-8-(D-ribityl)lumazine <=> Riboflavin. 2 6,7-Dimethyl-8-(D-ribityl)lumazine <=> Riboflavin + 5-Amino-6-(1-D-ribitylamino)uracil (R00066, EC 2.5.1.9). Catalysed by riboflavin synthase: Thethe_00021.
8. Riboflavin <=> FMN. ATP + Riboflavin <=> ADP + FMN (R00549, EC 2.7.1.26). Catalysed by riboflavin kinase / FMN adenylyltransferase: Thethe_01370.
9. FMN <=> FAD. ATP + FMN <=> Diphosphate + FAD (R00161, EC 2.7.7.2). Catalysed by riboflavin kinase / FMN adenylyltransferase: Thethe_01370.

Reaction sequence 9 (genes listed for only part of it):
1. D-Glyceraldehyde 3-phosphate + Pyruvate <=> 1-Deoxy-D-xylulose 5-phosphate. Pyruvate + D-Glyceraldehyde 3-phosphate <=> 1-Deoxy-D-xylulose 5-phosphate + CO2 (R05636, EC 2.2.1.7). Catalysed by 1-deoxy-D-xylulose-5-phosphate synthase: Thethe_01279.
2. 1-Deoxy-D-xylulose 5-phosphate <=> 2-C-Methyl-D-erythritol 4-phosphate. 2-C-Methyl-D-erythritol 4-phosphate + NADP+ <=> 1-Deoxy-D-xylulose 5-phosphate + NADPH + H+ (R05688, EC 1.1.1.267). Catalysed by 1-deoxy-D-xylulose-5-phosphate reductoisomerase: Thethe_01383.
3. 2-C-Methyl-D-erythritol 4-phosphate <=> 4-(Cytidine 5'-diphospho)-2-C-methyl-D-erythritol. 2-C-Methyl-D-erythritol 4-phosphate + CTP <=> 4-(Cytidine 5'-diphospho)-2-C-methyl-D-erythritol + Diphosphate (R05633, EC 2.7.7.60). Catalysed by 2-C-methyl-D-erythritol 4-phosphate cytidylyltransferase: Thethe_00353.
4. 4-(Cytidine 5'-diphospho)-2-C-methyl-D-erythritol <=> 2-Phospho-4-(cytidine 5'-diphospho)-2-C-methyl-D-erythritol. 4-(Cytidine 5'-diphospho)-2-C-methyl-D-erythritol + ATP <=> 2-Phospho-4-(cytidine 5'-diphospho)-2-C-methyl-D-erythritol + ADP (R05634, EC 2.7.1.148). Catalysed by 4-diphosphocytidyl-2-C-methyl-D-erythritol kinase: Thethe_00189.
5. 2-Phospho-4-(cytidine 5'-diphospho)-2-C-methyl-D-erythritol <=> 2-C-Methyl-D-erythritol 2,4-cyclodiphosphate. 2-Phospho-4-(cytidine 5'-diphospho)-2-C-methyl-D-erythritol <=> 2-C-Methyl-D-erythritol 2,4-cyclodiphosphate + CMP (R05637, EC 4.6.1.12). Catalysed by 2-C-methyl-D-erythritol 2,4-cyclodiphosphate synthase: Thethe_00355.
6. 2-C-Methyl-D-erythritol 2,4-cyclodiphosphate <=> 1-Hydroxy-2-methyl-2-butenyl 4-diphosphate. 2-C-Methyl-D-erythritol 2,4-cyclodiphosphate + 2 Reduced ferredoxin <=> 1-Hydroxy-2-methyl-2-butenyl 4-diphosphate + H2O + 2 Oxidized ferredoxin (R08689, EC 1.17.7.1). Catalysed by (E)-4-hydroxy-3-methylbut-2-enyl-diphosphate synthase: Thethe_01381. Alternatively: 1-Hydroxy-2-methyl-2-butenyl 4-diphosphate + H2O + Oxidized flavodoxin <=> 2-C-Methyl-D-erythritol 2,4-cyclodiphosphate + Reduced flavodoxin (R10859, EC 1.17.7.3). Catalysed by (E)-4-hydroxy-3-methylbut-2-enyl-diphosphate synthase: Thethe_01381.
7. 1-Hydroxy-2-methyl-2-butenyl 4-diphosphate <=> Isopentenyl diphosphate. 1-Hydroxy-2-methyl-2-butenyl 4-diphosphate + 2 Reduced ferredoxin + 2 H+ <=> Isopentenyl diphosphate + 2 Oxidized ferredoxin + H2O (R05884, EC 1.17.7.4). Catalysed by 4-hydroxy-3-methylbut-2-en-1-yl diphosphate reductase: Thethe_01327.
8. Isopentenyl diphosphate <=> Dimethylallyl diphosphate. Reaction R01123. No gene is listed for this step.

Reaction sequence 10 (genes listed for only part of it):
1. L-Aspartate <=> 4-Phospho-L-aspartate. Reaction R00480 (Thethe_01363), as in step 1 of reaction sequence 5.
2. 4-Phospho-L-aspartate <=> L-Aspartate 4-semialdehyde. Reaction R02291 (Thethe_01012), as in step 2 of reaction sequence 5.
3. L-Aspartate 4-semialdehyde <=> (2S,4S)-4-Hydroxy-2,3,4,5-tetrahydrodipicolinate. L-Aspartate 4-semialdehyde + Pyruvate <=> (2S,4S)-4-Hydroxy-2,3,4,5-tetrahydrodipicolinate + H2O (R10147, EC 4.3.3.7). Catalysed by 4-hydroxy-tetrahydrodipicolinate synthase: Thethe_00148, Thethe_01011.
4. (2S,4S)-4-Hydroxy-2,3,4,5-tetrahydrodipicolinate <=> 2,3,4,5-Tetrahydrodipicolinate. 2,3,4,5-Tetrahydrodipicolinate + NAD+ + H2O <=> (2S,4S)-4-Hydroxy-2,3,4,5-tetrahydrodipicolinate + NADH + H+ (R04198, EC 1.17.1.8). Catalysed by 4-hydroxy-tetrahydrodipicolinate reductase: Thethe_01010. Alternatively: 2,3,4,5-Tetrahydrodipicolinate + NADP+ + H2O <=> (2S,4S)-4-Hydroxy-2,3,4,5-tetrahydrodipicolinate + NADPH + H+ (R04199, EC 1.17.1.8). Catalysed by 4-hydroxy-tetrahydrodipicolinate reductase: Thethe_01010.
5. 2,3,4,5-Tetrahydrodipicolinate <=> LL-2,6-Diaminoheptanedioate. Reaction R07613. No gene is listed for this step.
6. LL-2,6-Diaminoheptanedioate <=> meso-2,6-Diaminoheptanedioate (R02735, EC 5.1.1.7). Catalysed by diaminopimelate epimerase: Thethe_01500.
7. meso-2,6-Diaminoheptanedioate <=> L-Lysine. meso-2,6-Diaminoheptanedioate <=> L-Lysine + CO2 (R00451, EC 4.1.1.20). Catalysed by diaminopimelate decarboxylase: Thethe_00608.

Reaction sequence 11 (genes listed for only part of it):
1. L-Glutamyl-tRNA(Glu) <=> (S)-4-Amino-5-oxopentanoate. L-Glutamyl-tRNA(Glu) + NADPH + H+ <=> (S)-4-Amino-5-oxopentanoate + tRNA(Glu) + NADP+ (R04109, EC 1.2.1.70). Catalysed by glutamyl-tRNA reductase: Thethe_01596.
2. (S)-4-Amino-5-oxopentanoate <=> 5-Aminolevulinate. 5-Aminolevulinate <=> (S)-4-Amino-5-oxopentanoate (R02272, EC 5.4.3.8). Catalysed by glutamate-1-semialdehyde 2,1-aminomutase: Thethe_01593.
3. 5-Aminolevulinate <=> Porphobilinogen. 2 5-Aminolevulinate <=> Porphobilinogen + 2 H2O (R00036, EC 4.2.1.24). Catalysed by porphobilinogen synthase: Thethe_01591.
4. Porphobilinogen <=> Hydroxymethylbilane. 4 Porphobilinogen + H2O <=> Hydroxymethylbilane + 4 Ammonia (R00084, EC 2.5.1.61). Catalysed by hydroxymethylbilane synthase: Thethe_01595.
5. Hydroxymethylbilane <=> Uroporphyrinogen III. Hydroxymethylbilane <=> Uroporphyrinogen III + H2O (R03165, EC 4.2.1.75). Catalysed by uroporphyrinogen III methyltransferase / synthase: Thethe_01594.
6. Uroporphyrinogen III <=> Precorrin 2. 2 S-Adenosyl-L-methionine + Uroporphyrinogen III <=> 2 S-Adenosyl-L-homocysteine + Precorrin 2 (R03194, EC 2.1.1.107). Catalysed by uroporphyrinogen III methyltransferase / synthase: Thethe_01594.
7. Precorrin 2 <=> Sirohydrochlorin. Precorrin 2 + NAD+ <=> Sirohydrochlorin + NADH + H+ (R03947, EC 1.3.1.76). Catalysed by precorrin-2 dehydrogenase: Thethe_01592.
8. Sirohydrochlorin <=> Siroheme. Reaction R02864. No gene is listed for this step.

Reaction sequence 12 (genes listed for only part of it):
1. Ammonia <=> L-Glutamine. ATP + L-Glutamate + Ammonia <=> ADP + Orthophosphate + L-Glutamine (R00253, EC 6.3.1.2). Catalysed by glutamine synthetase: Thethe_01015, Thethe_01165.
2. L-Glutamine <=> Carbamoyl phosphate. 2 ATP + L-Glutamine + HCO3- + H2O <=> 2 ADP + Orthophosphate + L-Glutamate + Carbamoyl phosphate (R00575, EC 6.3.5.5). Catalysed by carbamoyl-phosphate synthase large subunit: Thethe_00242; carbamoyl-phosphate synthase small subunit: Thethe_00241.
3. Carbamoyl phosphate <=> L-Citrulline. Carbamoyl phosphate + L-Ornithine <=> Orthophosphate + L-Citrulline (R01398, EC 2.1.3.3). Catalysed by ornithine carbamoyltransferase: Thethe_02237.
4. L-Citrulline <=> N-(L-Arginino)succinate. ATP + L-Citrulline + L-Aspartate <=> AMP + Diphosphate + N-(L-Arginino)succinate (R01954, EC 6.3.4.5). Catalysed by argininosuccinate synthase: Thethe_00243.
5. N-(L-Arginino)succinate <=> L-Arginine. N-(L-Arginino)succinate <=> Fumarate + L-Arginine (R01086, EC 4.3.2.1). Catalysed by argininosuccinate lyase: Thethe_00244.
6. L-Arginine <=> CO2 + Ammonia. Reaction R13308. No gene is listed for this step.

Reaction sequence 13 (genes listed for only part of it):
1. L-Valine <=> 3-Methyl-2-oxobutanoic acid. Reaction R01214 (Thethe_01112), as in step 5 of reaction sequence 1.
2. 3-Methyl-2-oxobutanoic acid <=> 2-Dehydropantoate. 5,10-Methylenetetrahydrofolate + 3-Methyl-2-oxobutanoic acid + H2O <=> Tetrahydrofolate + 2-Dehydropantoate (R01226, EC 2.1.2.11). Catalysed by 3-methyl-2-oxobutanoate hydroxymethyltransferase: Thethe_02301.
3. 2-Dehydropantoate <=> (R)-Pantoate. Reaction R02472. No gene is listed for this step.
4. New starting compound: L-Aspartate <=> beta-Alanine. L-Aspartate <=> beta-Alanine + CO2 (R00489, EC 4.1.1.11). Catalysed by aspartate 1-decarboxylase: Thethe_02303.
5. (R)-Pantoate + beta-Alanine <=> Pantothenate. ATP + (R)-Pantoate + beta-Alanine <=> AMP + Diphosphate + Pantothenate (R02473, EC 6.3.2.1). Catalysed by pantoate--beta-alanine ligase: Thethe_02302.

Reaction sequence 14:
1. Chorismate <=> Prephenate (R01715, EC 5.4.99.5). Catalysed by chorismate mutase: Thethe_02641.
2. Prephenate <=> Phenylpyruvate. Prephenate <=> Phenylpyruvate + H2O + CO2 (R01373, EC 4.2.1.51). Catalysed by prephenate dehydratase: Thethe_01633.
3. Phenylpyruvate <=> L-Phenylalanine. L-Phenylalanine + 2-Oxoglutarate <=> Phenylpyruvate + L-Glutamate (R00694, EC 2.6.1.1, 2.6.1.9). Catalysed by aspartate aminotransferase: Thethe_01345; histidinol-phosphate aminotransferase: Thethe_00558.

Reaction sequence 15:
1. Dimethylallyl diphosphate + Isopentenyl diphosphate <=> Geranyl diphosphate. Dimethylallyl diphosphate + Isopentenyl diphosphate <=> Diphosphate + Geranyl diphosphate (R01658, EC 2.5.1.1). Catalysed by geranylgeranyl diphosphate synthase, type II: Thethe_01277.
2. Geranyl diphosphate + Isopentenyl diphosphate <=> trans,trans-Farnesyl diphosphate. Geranyl diphosphate + Isopentenyl diphosphate <=> Diphosphate + trans,trans-Farnesyl diphosphate (R02003, EC 2.5.1.10). Catalysed by geranylgeranyl diphosphate synthase, type II: Thethe_01277.
3. trans,trans-Farnesyl diphosphate + Isopentenyl diphosphate <=> Geranylgeranyl diphosphate. trans,trans-Farnesyl diphosphate + Isopentenyl diphosphate <=> Diphosphate + Geranylgeranyl diphosphate (R02061, EC 2.5.1.29). Catalysed by geranylgeranyl diphosphate synthase, type II: Thethe_01277.

Further reactions:
Acetyl-CoA <=> Acetoacetyl-CoA. 2 Acetyl-CoA <=> CoA + Acetoacetyl-CoA (R00238, EC 2.3.1.9). Catalysed by acetyl-CoA C-acetyltransferase: Thethe_01663.
trans-Anhydromevalonate 5-phosphate <=> Isopentenyl phosphate. trans-Anhydromevalonate 5-phosphate <=> Isopentenyl phosphate + CO2 (R12895, EC 4.1.1.126). Catalysed by flavin prenyltransferase: Thethe_01646.
L-Glutamate <=> L-Glutamyl-tRNA(Glu). tRNA(Glu) + L-Glutamate + ATP <=> L-Glutamyl-tRNA(Glu) + Diphosphate + AMP (R05578, EC 6.1.1.17). Catalysed by glutamyl-tRNA synthetase: Thethe_01098.
Glycine <=> L-Serine. 5,10-Methylenetetrahydrofolate + Glycine + H2O <=> Tetrahydrofolate + L-Serine (R00945, EC 2.1.2.1). Catalysed by glycine hydroxymethyltransferase: Thethe_00566.
Glycine <=> Ammonia. Glycine + Tetrahydrofolate + NAD+ <=> 5,10-Methylenetetrahydrofolate + Ammonia + CO2 + NADH + H+ (R01221, EC 1.4.1.27). Catalysed by glycine cleavage system P protein (glycine dehydrogenase) subunit 1: Thethe_01960; glycine cleavage system P protein (glycine dehydrogenase) subunit 2: Thethe_01961; dihydrolipoyl dehydrogenase: Thethe_01963; glycine cleavage system T protein (aminomethyltransferase): Thethe_01958; glycine cleavage system H protein: Thethe_01959.
1,4-Dihydroxy-2-naphthoate + all-trans-Polyprenyl diphosphate <=> Demethylmenaquinol. all-trans-Polyprenyl diphosphate + 1,4-Dihydroxy-2-naphthoate <=> Demethylmenaquinol + Diphosphate + CO2 (R10757, EC 2.5.1.74). Catalysed by 1,4-dihydroxy-2-naphthoate polyprenyltransferase: Thethe_00289.
4-Hydroxybenzoate + all-trans-Polyprenyl diphosphate <=> 4-Hydroxy-3-polyprenylbenzoate. all-trans-Polyprenyl diphosphate + 4-Hydroxybenzoate <=> 4-Hydroxy-3-polyprenylbenzoate + Diphosphate (R05000, EC 2.5.1.39). Catalysed by 4-hydroxybenzoate polyprenyltransferase: Thethe_01647.
4-Hydroxy-3-polyprenylbenzoate <=> 2-Polyprenylphenol. 2-Polyprenylphenol + CO2 <=> 4-Hydroxy-3-polyprenylbenzoate (R04985, EC 4.1.1.98). Catalysed by 4-hydroxy-3-polyprenylbenzoate decarboxylase: Thethe_01648; flavin prenyltransferase: Thethe_01646.
D-Fructose 6-phosphate <=> D-Mannose 6-phosphate. D-Mannose 6-phosphate <=> D-Fructose 6-phosphate (R00772, EC 5.3.1.8). Catalysed by mannose-6-phosphate isomerase: Thethe_02026.
D-Mannose 6-phosphate <=> D-Mannose 1-phosphate (R01818, EC 5.4.2.8). Catalysed by phosphomannomutase / phosphoglucomutase: Thethe_00968; mannose-1-phosphate guanylyltransferase / phosphomannomutase: Thethe_00569.
D-Mannose 1-phosphate <=> GDP-mannose. GTP + D-Mannose 1-phosphate <=> Diphosphate + GDP-mannose (R00885, EC 2.7.7.13). Catalysed by mannose-1-phosphate guanylyltransferase: Thethe_00059; mannose-1-phosphate guanylyltransferase: Thethe_00871; mannose-1-phosphate guanylyltransferase / phosphomannomutase: Thethe_00569.
Anthraniloyl-CoA <=> 2-Methylquinolin-4-ol. Anthraniloyl-CoA + 2 Malonyl-CoA <=> 2-Methylquinolin-4-ol + 3 CO2 + 3 CoA (R12049, EC 2.3.1.-). Catalysed by acyl carrier protein: Thethe_01458.
Indoleglycerol phosphate <=> Indole. Indoleglycerol phosphate <=> Indole + D-Glyceraldehyde 3-phosphate (R02340, EC 4.2.1.20). Catalysed by tryptophan synthase alpha chain: Thethe_01183; tryptophan synthase beta chain: Thethe_01182.
L-Methionine <=> S-Adenosyl-L-methionine. Orthophosphate + Diphosphate + S-Adenosyl-L-methionine <=> ATP + L-Methionine + H2O (R00177, EC 2.5.1.6). Catalysed by S-adenosylmethionine synthetase: Thethe_02277.
Citrate <=> cis-Aconitate. Citrate <=> cis-Aconitate + H2O (R01325, EC 4.2.1.3). Catalysed by aconitate hydratase: Thethe_02307.
cis-Aconitate <=> Isocitrate. Isocitrate <=> cis-Aconitate + H2O (R01900, EC 4.2.1.3). Catalysed by aconitate hydratase: Thethe_02307.
dTDP-4-dehydro-beta-L-rhamnose <=> dTDP-L-rhamnose. dTDP-L-rhamnose + NADP+ <=> dTDP-4-dehydro-beta-L-rhamnose + NADPH + H+ (R02777, EC 1.1.1.133). Catalysed by dTDP-4-dehydrorhamnose reductase: Thethe_01108.
L-Arogenate <=> L-Phenylalanine. L-Arogenate <=> L-Phenylalanine + H2O + CO2 (R00691, EC 4.2.1.51). Catalysed by prephenate dehydratase: Thethe_01633.

This pathway is Biosynthesis of secondary metabolites - Thermoanaerobacterium thermosaccharolyticum M0795.
KEGG pathway tto01110
Class: Pathway map
